AGORA2 Escherichia coli KTE58: Flavonoid, isoflavonoid, and polyphenol metabolism
Organism: Escherichia coli KTE58
23 reactions and 22 genes.

reaction | equation | compartment | EC | gene rule | PMID
AMZMT: S-Adenosyl-L-methionine:zymosterol C-methyltransferase | S-Adenosyl-L-methionine + zymosterol <-> S-Adenosyl-L-homocysteine + Fecosterol + proton | cytosol | - | A1SO_RS07135 or WP_000816232.1 | -
CARTNLMT: S-Adenosyl-L-methionine: Cycloartenol Methyltransferase | S-Adenosyl-L-methionine + Cycloartenol <-> 24-Methylenecycloartanol + S-Adenosyl-L-homocysteine + proton | cytosol | - | A1SO_RS07135 or WP_000816232.1 | -
CCLYSMT: S-Adenosyl-L-methionine:cytochrome-c-L-lysine N6-methyltransferase | Protein N6,N6-dimethyl-L-lysine + S-Adenosyl-L-methionine <-> Protein N6,N6,N6-trimethyl-L-lysine + S-Adenosyl-L-homocysteine | cytosol | - | A1SO_RS10110 | -
CLYSMT: S-Adenosyl-L-methionine:calmodulin-L-lysine N6-methyltransferase | S-Adenosyl-L-methionine + Calmodulin L-lysine <-> S-Adenosyl-L-homocysteine + Calmodulin N6-methyl-L-lysine + proton | cytosol | - | A1SO_RS10110 | -
MDHHTMT: S-adenosyl-L-methionine:16-methoxy-2,3-dihydro-3-hydroxytabersonine N-methyltransferase | 16-Methoxy-2,3-dihydro-3-hydroxytabersonine + S-Adenosyl-L-methionine <-> S-Adenosyl-L-homocysteine + Deacetoxyvindoline + proton | cytosol | - | A1SO_RS20325 or WP_000805462.1 | -
SMTHFMT: S-Adenosyl-L-methionine:5,7,4-trihydroxyflavone 4-O-methyltransferase | S-Adenosyl-L-methionine + Apigenin <-> Acacetin + S-Adenosyl-L-homocysteine + proton | cytosol | - | A1SO_RS13245 or WP_000098896.1 | -
HCCOAHCLT: hydroxycinnamoyl-CoA:anthocyanidin 3,5-diglucoside 5-O-glucoside-6-O-hydroxycinnamoyltransferase | Caffeoyl-CoA + Pelargonidin 3,5-di-beta-D-glucoside <-> Coenzyme A + proton + Pelargonidin 3-glucoside 5-caffeoylglucoside | cytosol | - | A1SO_RS02025 | -
HCCOAHCMLT: hydroxycinnamoyl-CoA:anthocyanidin 3,5-diglucoside 5-O-glucoside-6-O-hydroxycinnamoyltransferase | Caffeoyl-CoA + Delphinidin 3,5-diglucoside <-> Coenzyme A + Delphinidin 3-glucoside 5-caffoyl-glucoside + proton | cytosol | - | A1SO_RS02025 | -
HCCOAHCT: hydroxycinnamoyl-CoA:anthocyanidin 3,5-diglucoside 5-O-glucoside-6-O-hydroxycinnamoyltransferase | 4-coumaroyl-CoA(4-) + Pelargonidin 3,5-di-beta-D-glucoside <-> Pelargonidin 3-O-beta-D-glucoside 5-O-(6-coumaroyl-beta-D-glucoside) + Coenzyme A | cytosol | - | A1SO_RS02025 | -
HCLCOAHCT: hydroxycinnamoyl-CoA:anthocyanidin 3,5-diglucoside 5-O-glucoside-6-O-hydroxycinnamoyltransferase | 4-coumaroyl-CoA(4-) + Delphinidin 3,5-diglucoside <-> Delphinidin 3-O-beta-D-glucoside 5-O-(6-coumaroyl-beta-D-glucoside) + Coenzyme A | cytosol | - | A1SO_RS02025 | -
HCMLCOAHCLT: hydroxycinnamoyl-CoA:anthocyanidin 3,5-diglucoside 5-O-glucoside-6-O-hydroxycinnamoyltransferase | Caffeoyl-CoA + Cyanin <-> Cyanidin 3-glucoside 5-caffeoylglucoside + Coenzyme A + proton | cytosol | - | A1SO_RS02025 | -
HCMLCOAHCT: hydroxycinnamoyl-CoA:anthocyanidin 3,5-diglucoside 5-O-glucoside-6-O-hydroxycinnamoyltransferase | 4-coumaroyl-CoA(4-) + Cyanin <-> Cyanidin 3-O-beta-D-glucoside 5-O-(6-coumaroyl-beta-D-glucoside) + Coenzyme A | cytosol | - | A1SO_RS02025 | -
KVTNHHL: Kievitone-hydrate hydro-lyase | Kievitone hydrate <-> Water + Kievitone | cytosol | - | A1SO_RS14620 | -
MBFRLAAH: 4-Methylumbelliferyl-acetate acylhydrolase | 4-Methylumbelliferyl acetate + Water <-> Acetate + proton + Hymecromone | cytosol | - | WP_000801795.1 or A1SO_RS18780 | -
MCOAMT: Malonyl-CoA:anthranilate N-malonyltransferase | anthranilate + Malonyl-CoA <-> Coenzyme A + N-Malonylanthranilate | cytosol | - | A1SO_RS20175 or WP_001186656.1 | -
MNDLTOR: (R)-mandelate:NAD+ 2-oxidoreductase | Nicotinamide adenine dinucleotide + (R)-Mandelate <-> Benzoylformate + proton + Nicotinamide adenine dinucleotide - reduced | cytosol | - | WP_000799949.1 or A1SO_RS03850 or WP_001289178.1 | -
QRCTNOR: quercetin:oxygen 2,3-oxidoreductase (decyclizing) | O2 + Quercetin <-> 2-Protocatechoylphloroglucinolcarboxylate + carbon monoxide | cytosol | - | WP_000639816.1 | -
RCTRNLOR: (R)-(+)-Citronellal:NAD+ Oxidoreductase | Water + Nicotinamide adenine dinucleotide + (R)-(+)-Citronellal <-> Citronellate + 2 proton + Nicotinamide adenine dinucleotide - reduced | cytosol | - | WP_001289178.1 or WP_000799949.1 or A1SO_RS03850 | -
SCTRNLOR: (S)-(-)-Citronellal:NAD+ Oxidoreductase | Water + Nicotinamide adenine dinucleotide + (S)-3,7-Dimethyloct-6-enal <-> Citronellate + 2 proton + Nicotinamide adenine dinucleotide - reduced | cytosol | - | WP_001289178.1 or WP_000799949.1 or A1SO_RS03850 | -
TMCOR: thiomorpholine-3-carboxylate:NADP+ 5,6-oxidoreductase | Nicotinamide adenine dinucleotide phosphate + Thiomorpholine 3-carboxylate <-> 3,4-Dehydrothiomorpholine-3-carboxylate + proton + Nicotinamide adenine dinucleotide phosphate - reduced | cytosol | - | A1SO_RS16670 or WP_001028100.1 or WP_001179442.1 | -
TMRPNCOR: thiomorpholine-3-carboxylate:NAD+ 5,6-oxidoreductase | Nicotinamide adenine dinucleotide + Thiomorpholine 3-carboxylate <-> 3,4-Dehydrothiomorpholine-3-carboxylate + proton + Nicotinamide adenine dinucleotide - reduced | cytosol | - | WP_001179442.1 or A1SO_RS16670 or WP_001028100.1 | -
VXNTHNNI: violaxanthin-neoxanthin isomerase (epoxide-opening) | Violaxanthin <-> Neoxanthin | cytosol | - | A1SO_RS17680 or A1SO_RS21020 | -
VXTHNNXI: violaxanthin-neoxanthin isomerase (epoxide-opening) | 9-cis-Neoxanthin <-> 9-cis-Violaxanthin | cytosol | - | A1SO_RS17680 or A1SO_RS21020 | -